Terpenoid backbone biosynthesis in Bacteroides ovatus CL03T12C18
Subsystem of AGORA2 Bacteroides ovatus CL03T12C18, a genome-scale metabolic model of Bacteroides ovatus CL03T12C18, version 2.01. It holds 14 reactions and 16 genes.

1. 1-deoxy-D-xylulose 5-phosphate synthase (DXPS), EC 4.1.3.37
   Glyceraldehyde 3-phosphate + H+ + Pyruvate -> CO2 + 1-deoxy-D-xylulose 5-phosphate  (cytosol)
   Genes: 997886.3.1661.peg or 997886.3.4418.peg

2. 1-deoxy-D-xylulose reductoisomerase, reversible (DXPRIr), EC 1.1.1.267
   1-deoxy-D-xylulose 5-phosphate + H+ + NADPH <-> 2-C-methyl-D-erythritol 4-phosphate + NADP+  (cytosol)
   Genes: HMPREF1070_RS09940 or Bovatus_RS09600

3. 2-C-methyl-D-erythritol 4-phosphate cytidylyltransferase (MEPCT), EC 2.7.7.60
   2-C-methyl-D-erythritol 4-phosphate + CTP + H+ -> 4-(cytidine 5-diphospho)-2-C-methyl-D-erythritol + Diphosphate  (cytosol)
   Genes: HMPREF1070_RS19690 or Bovatus_RS19740 or WP_004324775.1

4. 4-(cytidine 5-diphospho)-2-C-methyl-D-erythritol kinase (CDPMEK), EC 2.7.1.148
   4-(cytidine 5-diphospho)-2-C-methyl-D-erythritol + ATP -> 2-phospho-4-(cytidine 5-diphospho)-2-C-methyl-D-erythritol + ADP + H+  (cytosol)
   Genes: HMPREF1070_RS12705

5. 2-C-methyl-D-erythritol 2,4-cyclodiphosphate synthase (MECDPS), EC 4.6.1.12
   2-phospho-4-(cytidine 5-diphospho)-2-C-methyl-D-erythritol -> 2-C-methyl-D-erythritol 2,4-cyclodiphosphate + CMP  (cytosol)
   Genes: ispF or HMPREF1070_RS19865

6. 2C-methyl-D-erythritol 2,4 cyclodiphosphate dehydratase (MECDPDH2), EC 1.17.7.1
   2-C-methyl-D-erythritol 2,4-cyclodiphosphate + NADH -> 1-hydroxy-2-methyl-2-(E)-butenyl 4-diphosphate + H2O + NAD+  (cytosol)
   Genes: HMPREF1070_RS02245

7. 1-hydroxy-2-methyl-2-(E)-butenyl 4-diphosphate reductase (dmpp) (DMPPS), EC 1.17.1.2
   1-hydroxy-2-methyl-2-(E)-butenyl 4-diphosphate + H+ + NADH -> Dimethylallyl diphosphate + H2O + NAD+  (cytosol)
   Genes: HMPREF1070_RS00790 or WP_004306786.1

8. 4-hydroxy-3-methylbut-2-enyl diphosphate reductase (NADP), reversible (DMPPS2r), EC 1.17.1.2
   1-hydroxy-2-methyl-2-(E)-butenyl 4-diphosphate + H+ + NADPH <-> Dimethylallyl diphosphate + H2O + NADP+  (cytosol)
   Genes: WP_004306786.1 or HMPREF1070_RS00790

9. dimethylallyl-diphosphate:leachianone-G 2-dimethylallyltransferase (LCNGDMAT)
   Dimethylallyl diphosphate + Leachianone G <-> Diphosphate + Sophoraflavanone G  (cytosol)
   Genes: HMPREF1070_RS17710 or HMPREF1070_RS18055

10. dimethylallyl-diphosphate:naringenin 8-dimethylallyltransferase (NGNDMAT)
   Dimethylallyl diphosphate + Naringenin <-> Flavaprenin + Diphosphate  (cytosol)
   Genes: HMPREF1070_RS09990

11. 1-hydroxy-2-methyl-2-(E)-butenyl 4-diphosphate reductase (ipdp) (IPDPS), EC 1.17.1.2
   1-hydroxy-2-methyl-2-(E)-butenyl 4-diphosphate + H+ + NADH -> H2O + Isopentenyl diphosphate + NAD+  (cytosol)
   Genes: WP_004306786.1 or HMPREF1070_RS00790

12. all-trans-Heptaprenyltransferase (HETT), EC 2.5.1.90
   all-trans-Heptaprenyl diphosphate + Isopentenyl diphosphate -> all-trans-Octaprenyl diphosphate + Diphosphate  (cytosol)

13. prenyl transferase (PREN), EC 2.5.1.30
   Farnesyl diphosphate + 4 Isopentenyl diphosphate -> all-trans-Heptaprenyl diphosphate + 4 Diphosphate  (cytosol)

14. isopentenyl-diphosphateNAD(P)+ oxidoreductase (IPDPS2), EC 1.17.1.2
   1-hydroxy-2-methyl-2-(E)-butenyl 4-diphosphate + H+ + NADPH -> H2O + Isopentenyl diphosphate + NADP+  (cytosol)
   Genes: WP_004306786.1 or HMPREF1070_RS00790

Genes: HMPREF1070_RS12705, HMPREF1070_RS00790, WP_004306786.1, HMPREF1070_RS09940, Bovatus_RS09600, 997886.3.1661.peg, 997886.3.4418.peg, HMPREF1070_RS17710, HMPREF1070_RS18055, HMPREF1070_RS02245, ispF, HMPREF1070_RS19865, HMPREF1070_RS19690, Bovatus_RS19740, WP_004324775.1, HMPREF1070_RS09990